Carbon fixation in photosynthetic organisms in Alicyclobacillus acidocaldarius subsp. acidocaldarius (strain ATCC 27009 / DSM 446 / 104-1A)
Subsystem of Path2Models BMID000000140735, a genome-scale metabolic model of Alicyclobacillus acidocaldarius subsp. acidocaldarius (strain ATCC 27009 / DSM 446 / 104-1A). It holds 19 reactions and 16 genes.
The model assigns no subsystems; reactions are grouped by the KEGG pathway of their KEGG reaction, so a group may be only a fragment of its pathway. Arrows are two-way because the pipeline did not curate directions.

reaction | equation | compartment | EC | gene rule | PMID
MNXR2184_i: D-fructose-1,6-bisphosphate D-glyceraldehyde-3-phosphate-lyase (glycerone-phosphate-forming) | D-fructofuranose 1,6-bisphosphate(4-) ⇌ D-glyceraldehyde 3-phosphate + glycerone phosphate | intracellular | 4.1.2.13 | Aaci_2134 | -
MNXR2549_i: D-glyceraldehyde-3-phosphate:NAD+ oxidoreductase (phosphorylating) | H(+) + NADH(2-) + 3-phosphonato-D-glyceroyl phosphate(4-) ⇌ D-glyceraldehyde 3-phosphate + NAD(+) + phosphate | intracellular | 1.2.1.12, 1.2.1.13, 1.2.1.59 | Aaci_2273 | -
MNXR5115_i: D-glyceraldehyde-3-phosphate aldose-ketose-isomerase | glycerone phosphate ⇌ D-glyceraldehyde 3-phosphate | intracellular | 5.3.1.1 | Aaci_0742 | -
MNXR56324_i: Sedoheptulose-7-phosphate:D-glyceraldehyde-3-phosphate glycolaldehyde transferase | sedoheptulose 7-phosphate(2-) + D-glyceraldehyde 3-phosphate ⇌ D-xylulose 5-phosphate(2-) + D-ribose 5-phosphate | intracellular | 2.2.1.1 | Aaci_0946 | -
MNXR55894_i: D-ribose-5-phosphate aldose-ketose-isomerase | D-ribulose 5-phosphate(2-) ⇌ D-ribose 5-phosphate | intracellular | 5.3.1.20, 5.3.1.6 | Aaci_1881 | -
MNXR4653_i: D-Ribulose-5-phosphate 3-epimerase | D-xylulose 5-phosphate(2-) ⇌ D-ribulose 5-phosphate(2-) | intracellular | 5.1.3.1 | Aaci_1327 | -
MNXR35646_i: D-Fructose 6-phosphate:D-glyceraldehyde-3-phosphate glycolaldehyde transferase | D-xylulose 5-phosphate(2-) + D-erythrose 4-phosphate(2-) ⇌ D-glyceraldehyde 3-phosphate + beta-D-fructofuranose 6-phosphate(2-) | intracellular | 2.2.1.1 | Aaci_0946 | -
MNXR2550_i: D-glyceraldehyde-3-phosphate:NADP+ oxidoreductase (phosphorylating) | H(+) + 3-phosphonato-D-glyceroyl phosphate(4-) + NADPH ⇌ NADP(+) + D-glyceraldehyde 3-phosphate + phosphate | intracellular | 1.2.1.13, 1.2.1.59 | Aaci_2273 | -
MNXR3468_i: (S)-malate:NADP+ oxidoreductase | H(+) + oxaloacetate + NADPH ⇌ NADP(+) + (S)-malate | intracellular | 1.1.1.299, 1.1.1.82 | Aaci_2347 | -
MNXR3464_i: (S)-malate:NAD+ oxidoreductase | H(+) + NADH(2-) + oxaloacetate ⇌ NAD(+) + (S)-malate | intracellular | 1.1.1.299, 1.1.1.37, 1.1.1.38 | Aaci_2347 | -
MNXR3470_i: (S)-malate:NAD+ oxidoreductase (decarboxylating) | NAD(+) + (S)-malate ⇌ NADH(2-) + CO(2) + pyruvate | intracellular | 1.1.1.38, 1.1.1.39, 1.1.1.40, 4.1.1.3 | Aaci_0140 or Aaci_2141 | -
MNXR4381_i: phosphate:oxaloacetate carboxy-lyase (adding phosphate;phosphoenolpyruvate-forming) | H(+) + oxaloacetate + phosphate ⇌ CO(2) + H2O + phosphoenolpyruvate | intracellular | 4.1.1.31 | Aaci_2136 | -
MNXR4383_i: ATP:oxaloacetate carboxy-lyase (transphosphorylating;phosphoenolpyruvate-forming) | CO(2) + ADP + phosphoenolpyruvate ⇌ ATP + oxaloacetate | intracellular | 4.1.1.49 | Aaci_2136 | -
MNXR32641_i: L-Aspartate:2-oxoglutarate aminotransferase | oxaloacetate + L-glutamate ⇌ 2-oxoglutarate + L-aspartate(1-) | intracellular | 2.6.1.1 | Aaci_2798 | -
MNXR32635_i: L-Alanine:2-oxoglutarate aminotransferase | pyruvate + L-glutamate ⇌ 2-oxoglutarate + L-alanine zwitterion | intracellular | 2.6.1.2 | Aaci_0984 | -
MNXR4389_i: ATP:pyruvate,phosphate phosphotransferase | pyruvate + ATP + phosphate ⇌ H(+) + diphosphate(3-) + AMP + phosphoenolpyruvate | intracellular | 2.7.9.1 | Aaci_1608 | -
MNXR39683_i: D-Fructose-1,6-bisphosphate 1-phosphohydrolase | H2O + D-fructofuranose 1,6-bisphosphate(4-) ⇌ beta-D-fructofuranose 6-phosphate(2-) + phosphate | intracellular | 3.1.3.11 | Aaci_1609 or Aaci_2135 | -
MNXR2186_i: Sedoheptulose 1,7-bisphosphate D-glyceraldehyde-3-phosphate-lyase | D-erythrose 4-phosphate(2-) + glycerone phosphate ⇌ sedoheptulose 1,7-bisphosphate(4-) | intracellular | 4.1.2.-, 4.1.2.13 | Aaci_2134 | -
MNXR4189_i: ATP:3-phospho-D-glycerate 1-phosphotransferase | 3-phosphonato-D-glyceroyl phosphate(4-) + ADP ⇌ 3-phospho-D-glycerate + ATP | intracellular | 2.7.2.3 | Aaci_0741 | -

Genes: Aaci_2134, Aaci_2273, Aaci_0742, Aaci_1609, Aaci_2135, Aaci_0741, Aaci_2347, Aaci_0946, Aaci_1881, Aaci_1327, Aaci_2798, Aaci_2136, Aaci_1608, Aaci_0140, Aaci_2141, Aaci_0984